AGORA2 Streptococcus mutans G123: Vitamin A metabolism
Organism: Streptococcus mutans G123
4 reactions and 5 genes.

- NAD+ + All-trans-Retinol <=> H+ + NADH + All-trans-Retinal in the cytosol. Retinol Dehydrogenase (All-Trans) (EC 1.1.1.1, 1.1.1.105), encoded by SMU61_RS00875 or SMU61_RS01280.
- All-trans-Retinol <=> 11-cis-retinol in the cytosol. Retinol Isomerase (11-Cis) (EC 5.2.1.7), encoded by WP_002283208.1.
- Palmitoyl-CoA (n-C16:0CoA) + 11-cis-retinol <=> 11-Cis-Retinyl-Palmitate + CoA in the cytosol. Long-Chain-Alcohol O-Fatty-Acyltransferase (EC 2.3.1.75, 2.3.1.76, 2.3.1.135), encoded by SMU61_RS08110 or WP_002265025.1.
- Acyl coenzyme A + All-trans-Retinol <=> Retinyl Ester + CoA + H+ in the cytosol. Acyl-CoA:retinol O-acyltransferase, encoded by SMU61_RS08110 or WP_002265025.1.